Glutamate Metabolism in an organism or community that the file does not name
Subsystem of 134 (SBRG/bigg_models), a genome-scale metabolic model of an organism or community that the file does not name. It holds 6 reactions and 10 genes.

1. Glutaminase (GLUNpp), EC 1.4.1.13, 1.4.7.1, 3.5.1.2
   L-Glutamine + H2O => L-Glutamate + Ammonium  (periplasm)
   Genes: EcHS_A3117

2. Glutamine synthetase (GLNS), EC 6.3.1.2
   Ammonium + ATP + L-Glutamate => ADP + L-Glutamine + H+ + Phosphate  (cytosol)
   Genes: EcHS_A4097 or EcHS_A1412

3. Glutaminase (GLUN), EC 1.4.1.13, 1.4.7.1, 3.5.1.2
   H2O + L-Glutamine => L-Glutamate + Ammonium  (cytosol)
   Genes: EcHS_A1902 or EcHS_A0564 or EcHS_A1606

4. Glutamate Decarboxylase (GLUDC), EC 4.1.1.15
   L-Glutamate + H+ => CO2 + 4-Aminobutanoate  (cytosol)
   Genes: EcHS_A1578 or EcHS_A1578

5. Glutamate dehydrogenase (NADP) (GLUDy), EC 1.4.1.13, 1.4.1.3, 1.4.1.4
   H2O + L-Glutamate + NADP+ <=> NADPH + Ammonium + 2-Oxoglutarate + H+  (cytosol)
   Genes: EcHS_A1845

6. Glutamate synthase (NADPH) (GLUSy), EC 1.4.1.13
   L-Glutamine + H+ + 2-Oxoglutarate + NADPH => NADP+ + 2 L-Glutamate  (cytosol)
   Genes: EcHS_A3405 and EcHS_A3406

Genes: EcHS_A4097, EcHS_A1412, EcHS_A1578, EcHS_A1845, EcHS_A1902, EcHS_A0564, EcHS_A1606, EcHS_A3117, EcHS_A3405, EcHS_A3406